One subsystem of SRR22360817_bin.27 (ParkinsonLab/Chicken_microbiome), a genome-scale metabolic model of an organism or community that the file does not name: 4 reactions and 4 genes.

- H2O + L-Glutamine → L-Glutamate + NH3 in the cytosol. L-Glutamine amidohydrolase (EC 6.3.5.4), encoded by k141_127874_214_2052.
- Acetyl-CoA + L-Glutamate → H+ + CoA + N-Acetyl-L-glutamate in the cytosol. Acetyl-CoA:L-glutamate N-acetyltransferase (EC 2.3.1.1), encoded by k141_140588_17_973.
- 2-Oxoglutarate + N-Acetylornithine ⇌ L-Glutamate + 2-Acetamido-5-oxopentanoate in the cytosol. N2-Acetyl-L-ornithine:2-oxoglutarate aminotransferase (EC 2.6.1.11, 2.6.1.69), encoded by k141_25085_320_1471.
- Phosphate + NADP + 2-Acetamido-5-oxopentanoate ⇌ H+ + NADPH + n-acetylglutamyl-phosphate in the cytosol. N-acetyl-L-glutamate-5-semialdehyde:NADP+ 5-oxidoreductase (phosphrylating) (EC 1.2.1.38), encoded by k141_119391_679_1686.

Genes: k141_127874_214_2052, k141_140588_17_973, k141_25085_320_1471, k141_119391_679_1686

Subsystem: L-arginine biosynthesis III (via N-acetyl-L-citrulline)